A KEGG organism pathway
Organism: Aeromonas hydrophila ML09-119 (Prokaryotes > Bacteria > other Gammaproteobacteria > Aeromonas)
Projected from a reference pathway through KEGG orthologs, so not all of it need apply to this organism.

[Reactions]
  5-Carboxy-2-pentenoyl-CoA => (3S)-3-Hydroxyadipyl-CoA. 5-Carboxy-2-pentenoyl-CoA + H2O <=> (3S)-3-Hydroxyadipyl-CoA (R06942, EC 4.2.1.17). Catalysed by 3-hydroxyacyl-CoA dehydrogenase / enoyl-CoA hydratase / 3-hydroxybutyryl-CoA epimerase: fadJ (AHML_12260); 3-hydroxyacyl-CoA dehydrogenase / enoyl-CoA hydratase / 3-hydroxybutyryl-CoA epimerase / enoyl-CoA isomerase: fadB (AHML_00740).
  (3S)-3-Hydroxyadipyl-CoA => 3-Oxoadipyl-CoA. (3S)-3-Hydroxyadipyl-CoA + NAD+ <=> 3-Oxoadipyl-CoA + NADH + H+ (R06941, EC 1.1.1.35). Catalysed by 3-hydroxyacyl-CoA dehydrogenase / enoyl-CoA hydratase / 3-hydroxybutyryl-CoA epimerase: fadJ; 3-hydroxyacyl-CoA dehydrogenase / enoyl-CoA hydratase / 3-hydroxybutyryl-CoA epimerase / enoyl-CoA isomerase: fadB.

Name of this pathway: Caprolactam degradation - Aeromonas hydrophila ML09-119
KEGG pathway ahy00930
Class: Metabolism > Xenobiotics biodegradation and metabolism
